One subsystem of Path2Models BMID000000140923, a genome-scale metabolic model of Mycobacterium tuberculosis (strain ATCC 25177 / H37Ra): 49 reactions and 80 genes.
The model assigns no subsystems; reactions are grouped by the KEGG pathway of their KEGG reaction, so a group may be only a fragment of its pathway. Arrows are two-way because the pipeline did not curate directions.

reaction | equation | compartment | EC | gene rule | PMID
L-Glutamate:ammonia ligase (ADP-forming) | H(+) + L-glutamine zwitterion + ADP + phosphate ⇌ NH4(+) + ATP + L-glutamate | intracellular | 6.3.1.2 | MRA_1889 or MRA_2237 or MRA_2239 or MRA_2885 or MetaCyc_GJ8N_1951_MONOMER or MetaCyc_GJ8N_2306_MONOMER or MetaCyc_GJ8N_2308_MONOMER or MetaCyc_GJ8N_2984_MONOMER | -
L-glutamate:NAD+ oxidoreductase (deaminating) | H2O + NAD(+) + L-glutamate ⇌ H(+) + NADH(2-) + NH4(+) + 2-oxoglutarate | intracellular | 1.4.1.2, 1.4.1.3, 1.4.1.4 | MRA_2501 or MRA_3898 or MRA_3899 | -
N2-Acetyl-L-ornithine:2-oxoglutarate aminotransferase | 2-oxoglutarate + N(2)-acetyl-L-ornithine zwitterion ⇌ 2-acetamido-5-oxopentanoate + L-glutamate | intracellular | 2.6.1.11 | MRA_1666 or MetaCyc_GJ8N_1717_MONOMER | -
N-acetyl-L-glutamate-5-semialdehyde:NADP+ 5-oxidoreductase (phosphrylating) | H(+) + N-acetyl-L-gamma-glutamyl phosphate(3-) + NADPH ⇌ 2-acetamido-5-oxopentanoate + NADP(+) + phosphate | intracellular | 1.2.1.38 | MRA_1663 or MetaCyc_GJ8N_1714_MONOMER | -
(S)-1-pyrroline-5-carboxylate:NADP+ oxidoreductase | 2 H2O + (S)-1-pyrroline-5-carboxylate + NADP(+) ⇌ H(+) + NADPH + L-glutamate | intracellular | 1.5.1.12 | MRA_1197 or MetaCyc_GJ8N_1234_MONOMER | -
(S)-1-pyrroline-5-carboxylate:NAD+ oxidoreductase | 2 H2O + (S)-1-pyrroline-5-carboxylate + NAD(+) ⇌ H(+) + NADH(2-) + L-glutamate | intracellular | 1.5.1.-, 1.5.1.12 | MRA_1197 | -
acetyl-CoA:L-glutamate N-acetyltransferase | H(+) + CoA + N-acetyl-L-glutamate(2-) ⇌ acetyl-CoA(4-) + L-glutamate | intracellular | 2.1.4.1, 2.3.1.1 | MRA_1664 or MRA_2773 or MetaCyc_GJ8N_2870_MONOMER or MetaCyc_GJ8N_1715_MONOMER | -
N2-Acetyl-L-ornithine:L-glutamate N-acetyltransferase | L-ornithinium(1+) + N-acetyl-L-glutamate(2-) ⇌ N(2)-acetyl-L-ornithine zwitterion + L-glutamate | intracellular | 2.3.1.35 | MRA_1664 or MetaCyc_GJ8N_2870_MONOMER | -
N2-Acetyl-L-ornithine amidohydrolase | H2O + N(2)-acetyl-L-ornithine zwitterion ⇌ L-ornithinium(1+) + acetate | intracellular | 3.5.1.14, 3.5.1.16 | MRA_1664 or MetaCyc_GJ8N_693_MONOMER | -
Carbamoyl-phosphate:L-ornithine carbamoyltransferase | H(+) + L-citrulline zwitterion + phosphate ⇌ L-ornithinium(1+) + carbamoyl phosphate(2-) | intracellular | 2.1.3.3 | MRA_1667 or MetaCyc_GJ8N_1718_MONOMER | -
L-Ornithine:2-oxo-acid aminotransferase | L-ornithinium(1+) + 2-oxoglutarate ⇌ L-glutamic 5-semialdehyde zwitterion + L-glutamate | intracellular | 2.6.1.13 | MRA_2341 or MRA_2342 or MetaCyc_GJ8N_1717_MONOMER | -
L-Glutamate 5-semialdehyde:NAD+ oxidoreductase | H2O + L-glutamic 5-semialdehyde zwitterion + NAD(+) ⇌ 2 H(+) + NADH(2-) + L-glutamate | intracellular | 1.5.1.12 | MRA_1197 | -
ATP:L-glutamate 5-phosphotransferase | ATP + L-glutamate ⇌ L-gamma-glutamyl phosphate(2-) + ADP | intracellular | 2.7.2.11 | MRA_2465 or MetaCyc_GJ8N_2546_MONOMER | -
L-glutamate-5-semialdehyde:NADP+ 5-oxidoreductase (phosphorylating) | H(+) + L-gamma-glutamyl phosphate(2-) + NADPH ⇌ L-glutamic 5-semialdehyde zwitterion + NADP(+) + phosphate | intracellular | 1.2.1.41 | MRA_2453 or MetaCyc_GJ8N_2533_MONOMER | -
R03314 | H(+) + H2O + (S)-1-pyrroline-5-carboxylate ⇌ L-glutamic 5-semialdehyde zwitterion | intracellular | - | - | -
L-Proline:NADP+ 5-oxidoreductase | 2 H(+) + (S)-1-pyrroline-5-carboxylate + NADPH ⇌ L-proline + NADP(+) | intracellular | 1.5.1.2 | MRA_0507 or MRA_1198 or MetaCyc_GJ8N_515_MONOMER | -
trans-4-Hydroxy-L-proline:NADP+ 5-oxidoreductase | H(+) + H(+) + NADPH + 1-pyrroline-3-hydroxy-5-carboxylate ⇌ NADP(+) + trans-4-hydroxy-L-proline zwitterion | intracellular | 1.5.1.12, 1.5.1.2 | MRA_0507 | -
trans-4-Hydroxy-L-proline:NAD+ 5-oxidoreductase | H(+) + H(+) + NADH(2-) + 1-pyrroline-3-hydroxy-5-carboxylate ⇌ NAD(+) + trans-4-hydroxy-L-proline zwitterion | intracellular | 1.5.1.12, 1.5.1.2 | MRA_0507 | -
trans-4-Hydroxy-L-proline:(acceptor) oxidoreductase | H(+) + FADH2 + 1-pyrroline-3-hydroxy-5-carboxylate ⇌ trans-4-hydroxy-L-proline zwitterion + FAD | intracellular | 1.5.-.-, 1.5.1.12, 1.5.99.8 | MRA_0507 | -
L-Proline:NAD+ 5-oxidoreductase | H(+) + H(+) + NADH(2-) + (S)-1-pyrroline-5-carboxylate ⇌ L-proline + NAD(+) | intracellular | 1.5.1.2, 1.5.99.8 | MRA_0507 or MRA_1198 | -
L-1-Pyrroline-3-hydroxy-5-carboxylate:NAD+ oxidoreductase | 2 H2O + NAD(+) + 1-pyrroline-3-hydroxy-5-carboxylate ⇌ H(+) + NADH(2-) + 4-hydroxy-L-glutamate(1-) | intracellular | 1.5.1.-, 1.5.1.12 | MRA_1197 or MetaCyc_GJ8N_1234_MONOMER | -
L-1-Pyrroline-3-hydroxy-5-carboxylate:NADP+ oxidoreductase | 2 H2O + NADP(+) + 1-pyrroline-3-hydroxy-5-carboxylate ⇌ H(+) + 4-hydroxy-L-glutamate(1-) + NADPH | intracellular | 1.5.1.12 | MRA_1197 | -
L-erythro-4-Hydroxyglutamate:NAD+ oxidoreductase | H2O + L-4-hydroxyglutamate semialdehyde + NAD(+) ⇌ 2 H(+) + NADH(2-) + 4-hydroxy-L-glutamate(1-) | intracellular | 1.5.1.12, 1.5.99.8 | MRA_1197 or MRA_1198 | -
4-aminobutanal:NAD+ 1-oxidoreductase | H2O + 4-ammoniobutanal + NAD(+) ⇌ 2 H(+) + NADH(2-) + 4-aminobutanoate | intracellular | 1.2.1.-, 1.2.1.19, 1.2.1.3 | MRA_0154 or MRA_0231 or MRA_0464 or MRA_0777 | -
4-Aminobutyraldehyde:NAD+ oxidoreductase | H2O + 4-ammoniobutanal + NADP(+) ⇌ 2 H(+) + 4-aminobutanoate + NADPH | intracellular | 1.2.1.3 | MRA_0154 or MRA_0231 or MRA_0464 or MRA_0777 | -
4-Guanidinobutanoate amidinohydrolase | urea + 4-aminobutanoate ⇌ 4-guanidinobutanoic acid zwitterion + H2O | intracellular | 3.5.3.7 | - | -
4-Guanidinobutanamide amidohydrolase | H2O + 4-guanidiniumylbutanamide(1+) ⇌ 4-guanidinobutanoic acid zwitterion + NH4(+) | intracellular | 3.5.1.4 | MRA_1271 or MRA_2387 or MRA_2913 or MRA_3208 or MRA_3415 or MetaCyc_GJ8N_3455_MONOMER or MetaCyc_GJ8N_3524_MONOMER or MetaCyc_GJ8N_1310_MONOMER or MetaCyc_GJ8N_2467_MONOMER or MetaCyc_GJ8N_3013_MONOMER or MetaCyc_GJ8N_3315_MONOMER | -
Urea amidohydrolase | 2 H(+) + urea + H2O ⇌ CO(2) + 2 NH4(+) | intracellular | 3.5.1.5 | MRA_1859 or MRA_1860 or MRA_1861 or MetaCyc_GJ8N_1921_MONOMER or MetaCyc_GJ8N_1922_MONOMER or MetaCyc_GJ8N_1923_MONOMER | -
L-arginine carboxy-lyase (agmatine-forming) | H(+) + L-argininium(1+) ⇌ CO(2) + agmatinium(2+) | intracellular | 4.1.1.19 | MRA_2559 | -
S-adenosyl-L-methionine carboxy-lyase [(5-deoxy-5-adenosyl)(3-aminopropyl)methylsulfonium-forming] | H(+) + S-adenosyl-L-methionine ⇌ CO(2) + S-adenosylmethioninaminium | intracellular | 4.1.1.50 | - | -
S-adenosylmethioninamine:putrescine 3-aminopropyltransferase | H(+) + spermidine(3+) + 5'-S-methyl-5'-thioadenosine ⇌ putrescine + S-adenosylmethioninaminium | intracellular | 2.5.1.16 | MRA_2629 or MetaCyc_GJ8N_2717_MONOMER | -
S-adenosylmethioninamine:spermidine 3-aminopropyltransferase | H(+) + 5'-S-methyl-5'-thioadenosine + spermine(4+) ⇌ spermidine(3+) + S-adenosylmethioninaminium | intracellular | 2.5.1.16, 2.5.1.22 | MRA_2629 | -
L-Arginine:oxygen 2-oxidoreductase (decarboxylating) | dioxygen + L-argininium(1+) ⇌ CO(2) + H2O + 4-guanidiniumylbutanamide(1+) | intracellular | 1.13.12.1 | - | -
ATP:carbamate phosphotransferase | 2 H(+) + carbamoyl phosphate(2-) + ADP ⇌ CO(2) + NH4(+) + ATP | intracellular | 2.7.2.2 | - | -
N-Acetylputrescine:oxygen oxidoreductase(deaminating)(flavin-containing) | H(+) + NH4(+) + 4-acetamidobutanal + hydrogen peroxide ⇌ H(+) + N-acetylputrescinium + H2O + dioxygen | intracellular | 1.4.3.4 | MRA_3203 | -
D-Proline:oxygen oxidoreductase | H(+) + hydrogen peroxide + 1-pyrroline-2-carboxylate ⇌ dioxygen + D-proline zwitterion | intracellular | 1.4.3.3 | MRA_1916 | -
cis-4-Hydroxy-D-proline:oxygen oxidoreductase (deaminating) | H(+) + 4-hydroxy-1-pyrroline-2-carboxylate + hydrogen peroxide ⇌ cis-4-hydroxy-D-proline zwitterion + dioxygen | intracellular | 1.4.3.3 | MRA_1916 | -
L-Arginine,NADPH:oxygen oxidoreductase (nitric-oxide-forming) | 4 H2O + 2 L-citrulline zwitterion + 2 nitric oxide + 3 NADP(+) ⇌ H(+) + 4 dioxygen + 3 NADPH + 2 L-argininium(1+) | intracellular | 1.14.13.165, 1.14.13.39 | MRA_1010 | -
2-(Nomega-L-arginino)succinate arginine-lyase (fumarate-forming) | L-argininium(1+) + fumarate(2-) ⇌ (N(omega)-L-arginino)succinate(1-) | intracellular | 4.3.2.1 | MRA_1670 or MetaCyc_GJ8N_1721_MONOMER | -
L-Citrulline:L-aspartate ligase (AMP-forming) | H(+) + diphosphate(3-) + AMP + (N(omega)-L-arginino)succinate(1-) ⇌ L-citrulline zwitterion + ATP + L-aspartate(1-) | intracellular | 6.3.4.5 | MRA_1669 or MetaCyc_GJ8N_1720_MONOMER | -
L-Arginine iminohydrolase | H2O + L-argininium(1+) ⇌ NH4(+) + L-citrulline zwitterion | intracellular | 3.5.3.15, 3.5.3.6 | MRA_1010 or MetaCyc_GJ8N_1041_MONOMER | -
L-Glutamine amidohydrolase | H2O + L-glutamine zwitterion ⇌ NH4(+) + L-glutamate | intracellular | 1.4.1.13, 1.4.7.1, 3.5.1.2, 3.5.1.38, 4.3.3.6, 6.3.5.4, 6.3.5.5 | MRA_1889 or MRA_2237 or MRA_2239 or MRA_2885 or MetaCyc_GJ8N_2286_MONOMER or MetaCyc_GJ8N_2723_MONOMER or MetaCyc_GJ8N_4020_MONOMER or MetaCyc_GJ8N_1439_MONOMER or MetaCyc_GJ8N_1440_MONOMER or MetaCyc_GJ8N_4019_MONOMER | -
L-Glutamate:NADP+ oxidoreductase (deaminating) | H2O + NADP(+) + L-glutamate ⇌ H(+) + NH4(+) + 2-oxoglutarate + NADPH | intracellular | 1.4.1.13, 1.4.1.2, 1.4.1.3, 1.4.1.4 | MRA_2501 or MRA_3898 or MRA_3899 or MetaCyc_GJ8N_4020_MONOMER or MetaCyc_GJ8N_4019_MONOMER | -
L-Arginine amidinohydrolase | H2O + L-argininium(1+) ⇌ L-ornithinium(1+) + urea | intracellular | 3.5.3.1 | - | -
N4-Acetylaminobutanal:NAD+ oxidoreductase | 2 H(+) + NADH(2-) + 4-acetamidobutanoate ⇌ 4-acetamidobutanal + H2O + NAD(+) | intracellular | 1.2.1.3 | MRA_0154 or MRA_0231 or MRA_0464 or MRA_0777 or MetaCyc_GJ8N_157_MONOMER or MetaCyc_GJ8N_233_MONOMER or MetaCyc_GJ8N_471_MONOMER or MetaCyc_GJ8N_797_MONOMER or MetaCyc_GJ8N_2982_MONOMER | -
N-succinyl-L-glutamate 5-semialdehyde:NAD+ oxidoreductase | 2 H(+) + NADH(2-) + N-(3-carboxylatopropanoyl)-L-glutamate(3-) ⇌ N-succinyl-L-glutamic 5-semialdehyde(2-) + H2O + NAD(+) | intracellular | 1.2.1.71 | MetaCyc_GJ8N_157_MONOMER or MetaCyc_GJ8N_233_MONOMER or MetaCyc_GJ8N_471_MONOMER or MetaCyc_GJ8N_2982_MONOMER | -
L-proline:(acceptor) oxidoreductase | H(+) + AH2 + (S)-1-pyrroline-5-carboxylate ⇌ L-proline + an oxidized electron acceptor | intracellular | 1.5.99.8 | MRA_1198 or MRA_0507 or MetaCyc_GJ8N_1235_MONOMER | -
R00135 | H2O + a peptide ⇌ L-proline + a peptide | intracellular | 3.4.11.5 | MRA_0848 | -
ATP:N-acetyl-L-glutamate 5-phosphotransferase | ATP + N-acetyl-L-glutamate(2-) ⇌ N-acetyl-L-gamma-glutamyl phosphate(3-) + ADP | intracellular | 2.7.2.8 | MRA_1665 or MetaCyc_GJ8N_1716_MONOMER | -

Subsystem: Arginine and proline metabolism